CL_bin_30_pep (JianfengLiu1/Biohydrogen_GEMs_iMeta): Valine, leucine, and isoleucine metabolism
Organism: an organism or community that the file does not name
18 reactions and 14 genes.
The model file names no subsystems; reactions are grouped by the subsystem or pathway that their identifiers have in BiGG, VMH, KEGG or MetaCyc, so a group may be only a fragment of its pathway.

- L-Alanine + (S)-Methylmalonate semialdehyde ⇌ L-3-Amino-isobutanoate + Pyruvate in the cytosol. L 3 aminoisobutyrate transaminase, no gene assigned.
- 2-Oxobutanoate + H+ + Pyruvate → (S)-2-Aceto-2-hydroxybutanoate + CO2 in the cytosol. 2-aceto-2-hydroxybutanoate synthase (EC 2.2.1.6), encoded by CL_bin_30_GM000160 or CL_bin_30_GM000161 or CL_bin_30_GM002400 or CL_bin_30_GM002401 or (CL_bin_30_GM000160 and CL_bin_30_GM002400) or (CL_bin_30_GM002400 and CL_bin_30_GM002401).
- (S)-2-Aceto-2-hydroxybutanoate + H+ + NADPH ⇌ (R)-2,3-Dihydroxy-3-methylpentanoate + NADP+ in the cytosol. Ketol-acid reductoisomerase (2-Acetolactate) (EC 1.1.1.86), encoded by CL_bin_30_GM000158.
- (R)-2,3-Dihydroxy-3-methylpentanoate → (S)-3-Methyl-2-oxopentanoate + H2O in the cytosol. Dihydroxy-acid dehydratase (2,3-dihydroxy-3-methylpentanoate) (EC 4.2.1.9), encoded by CL_bin_30_GM000159.
- 2-Oxoglutarate + L-Isoleucine ⇌ (S)-3-Methyl-2-oxopentanoate + L-Glutamate in the cytosol. Isoleucine transaminase (EC 2.6.1.42), encoded by CL_bin_30_GM000478.
- 2-Oxoglutarate + L-Leucine ⇌ 4-Methyl-2-oxopentanoate + L-Glutamate in the cytosol. Leucine transaminase (EC 2.6.1.42, 2.6.1.6, 2.6.1.67), encoded by CL_bin_30_GM000478.
- 4-Methyl-2-oxopentanoate + L-Glutamate → 2-Oxoglutarate + L-Leucine in the cytosol. Leucine transaminase (irreversible) (EC 2.6.1.42, 2.6.1.6, 2.6.1.67), encoded by CL_bin_30_GM000478.
- 2-Oxoglutarate + L-Valine ⇌ 3-Methyl-2-oxobutanoate + L-Glutamate in the cytosol. Valine transaminase (EC 2.6.1.42, 2.6.1.6), encoded by CL_bin_30_GM000478.
- 3-Methyl-2-oxobutanoate + Acetyl-CoA + H2O → 3-Carboxy-3-hydroxy-4-methylpentanoate + CoA + H+ in the cytosol. 2-isopropylmalate synthase (EC 2.3.3.13), encoded by CL_bin_30_GM000430.
- 2-Isopropylmaleate + H2O ⇌ 3-Carboxy-3-hydroxy-4-methylpentanoate in the cytosol. 2-isopropylmalate hydratase (EC 4.2.1.33), encoded by CL_bin_30_GM000431 and CL_bin_30_GM000432.
- 3-Methyl-2-oxobutanoate + L-Alanine ⇌ Pyruvate + L-Valine in the cytosol. Valine-pyruvate aminotransferase (EC 2.6.1.66), encoded by CL_bin_30_GM002118.
- H+ + 2 Pyruvate → (S)-2-Acetolactate + CO2 in the cytosol. Acetolactate synthase (EC 2.2.1.6), encoded by CL_bin_30_GM000160 or CL_bin_30_GM000161 or CL_bin_30_GM002400 or CL_bin_30_GM002401 or (CL_bin_30_GM000160 and CL_bin_30_GM002400) or (CL_bin_30_GM002400 and CL_bin_30_GM002401).
- (R)-2,3-Dihydroxy-3-methylbutanoate + NADP+ ⇌ (S)-2-Acetolactate + H+ + NADPH in the cytosol. Ketol-acid reductoisomerase (2,3-dihydroxy-3-methylbutanoate) (EC 1.1.1.383, 1.1.1.86), encoded by CL_bin_30_GM000158.
- (R)-2,3-Dihydroxy-3-methylbutanoate → 3-Methyl-2-oxobutanoate + H2O in the cytosol. Dihydroxy-acid dehydratase (2,3-dihydroxy-3-methylbutanoate) (EC 4.2.1.9), encoded by CL_bin_30_GM000159.
- 3-Carboxy-2-hydroxy-4-methylpentanoate + NAD+ → 3-Carboxy-4-methyl-2-oxopentanoate + H+ + NADH in the cytosol. 3-isopropylmalate dehydrogenase (EC 1.1.1.85), encoded by CL_bin_30_GM000433 or CL_bin_30_GM001040.
- 3-Carboxy-4-methyl-2-oxopentanoate + H+ → 4-Methyl-2-oxopentanoate + CO2 in the cytosol. 2-Oxo-4-methyl-3-carboxypentanoate decarboxylation (EC 1.1.1.85), encoded by CL_bin_30_GM000433 or CL_bin_30_GM001040 (can also be spontaneous).
- 3-Carboxy-2-hydroxy-4-methylpentanoate ⇌ 2-Isopropylmaleate + H2O in the cytosol. 3-isopropylmalate dehydratase (EC 4.2.1.33), encoded by CL_bin_30_GM000431 and CL_bin_30_GM000432.
- L-Threonine → 2-Oxobutanoate + Ammonium in the cytosol. L-threonine deaminase (EC 4.3.1.19), encoded by CL_bin_30_GM001980.

Genes: CL_bin_30_GM000160, CL_bin_30_GM000161, CL_bin_30_GM002400, CL_bin_30_GM002401, CL_bin_30_GM000159, CL_bin_30_GM000478, CL_bin_30_GM000433, CL_bin_30_GM001040, CL_bin_30_GM000431, CL_bin_30_GM000432, CL_bin_30_GM000430, CL_bin_30_GM000158, CL_bin_30_GM001980, CL_bin_30_GM002118